Tetrahydrobiopterin metabolism in Escherichia coli UMN026
Subsystem of AGORA2 Escherichia coli UMN026, a genome-scale metabolic model of Escherichia coli UMN026, version 2.01. It holds 3 reactions and 2 genes.

1. 6, 7-Dihydropteridine Reductase (DHPR), EC 1.5.1.34
   6,7-dihydrobiopterin + H+ + NADH → NAD+ + 5,6,7,8-tetrahydrobiopterin  (cytosol)
   Genes: ECUMN_0668

2. GTP Cyclohydrolase I (GTPCI), EC 3.5.4.16
   GTP + H2O → 7,8-dihydroneopterin 3-triphosphate(4-) + Formate + H+  (cytosol)
   Genes: 585056.7.2667_1.peg

3. NADPH:6, 7-Dihydropteridine Oxidoreductase Ec:1.5.1.34 (r0398)
   6,7-dihydrobiopterin + H+ + NADPH → NADP+ + 5,6,7,8-tetrahydrobiopterin  (cytosol)
   Genes: ECUMN_0668